Glyoxylate and dicarboxylate metabolism in Actinomyces sp. ICM47
Subsystem of 936548.0 (lanl/friendlyNets), a genome-scale metabolic model of Actinomyces sp. ICM47. It holds 5 reactions and 2 genes.
The model file names no subsystems; reactions are grouped by the subsystem or pathway that their identifiers have in BiGG, VMH, KEGG or MetaCyc, so a group may be only a fragment of its pathway.

1. 10-Formyltetrahydrofolate amidohydrolase (rxn00691_c0), EC 3.5.1.10
   H2O + 10-Formyltetrahydrofolate -> Formate + H+ + Tetrahydrofolate  (cytosol)
   Genes: EJG14897.1

2. 2-Phosphoglycolate phosphohydrolase (rxn00980_c0), EC 3.1.3.18
   2-Phosphoglycolate + H2O -> Glycolate + Phosphate  (cytosol)
   Genes: EJG14352.1

3. Glycolate:oxygen 2-oxidoreductase (rxn00333_c0), EC 1.1.3.15
   O2 + Glycolate -> H2O2 + Glyoxalate  (cytosol)

4. glyoxylate carboxy-lyase (dimerizing; tartronate-semialdehyde-forming) (rxn00010_c0), EC 4.1.1.47
   2 Glyoxalate + H+ -> CO2 + Tartronate semialdehyde  (cytosol)

5. (R)-Glycerate:NAD+ oxidoreductase (rxn01280_c0), EC 1.1.1.60
   Tartronate semialdehyde + NADH + H+ -> NAD + Glycerate  (cytosol)

Genes: EJG14897.1, EJG14352.1